KBase model GCF_000027225.1: Vitamin B6 metabolism
Organism: Xenorhabdus bovienii SS-2004
12 reactions and 9 genes.
The model file names no subsystems; reactions are grouped by the subsystem or pathway that their identifiers have in BiGG, VMH, KEGG or MetaCyc, so a group may be only a fragment of its pathway.

- 1-deoxy-D-xylulose5-phosphate + 3-Amino-2-oxopropyl phosphate -> 2 H2O + Phosphate + H+ + Pyridoxine phosphate in the cytosol. pyridoxine 5'-phosphate synthase (EC 2.6.99.2), encoded by XBJ1_RS13330.
- ATP + Pyridoxol <-> ADP + H+ + Pyridoxine phosphate in the cytosol. ATP:pyridoxine 5'-phosphotransferase (EC 2.7.1.-, 2.7.1.35), encoded by XBJ1_RS10495.
- O2 + Pyridoxine phosphate -> Pyridoxal phosphate + H2O2 in the cytosol. Pyridoxine 5-phosphate:oxygen oxidoreductase (deaminating) (EC 1.4.3.5), encoded by XBJ1_RS10505.
- ATP + Pyridoxal <-> ADP + Pyridoxal phosphate + H+ in the cytosol. ATP:pyridoxal 5'-phosphotransferase (EC 2.7.1.35), encoded by XBJ1_RS10495.
- H2O + NAD + D-Erythrose4-phosphate -> NADH + 2 H+ + 4-Phosphoerythronate in the cytosol. D-erythrose 4-phosphate:NAD+ oxidoreductase (EC 1.2.1.72), encoded by XBJ1_RS10360 or XBJ1_RS13020.
- NAD + 4-Phosphoerythronate <-> NADH + H+ + 2-Oxo-3-hydroxy-4-phosphobutanoate in the cytosol. 4-phospho-D-erythronate:NAD+ 2-oxidoreductase (EC 1.1.1.290), encoded by XBJ1_RS12540.
- 2-Oxoglutarate + 4-(Phosphonooxy)-threonine <-> L-Glutamate + 2-Oxo-3-hydroxy-4-phosphobutanoate in the cytosol. O-Phospho-4-hydroxy-L-threonine:2-oxoglutarate aminotransferase (EC 2.6.1.52), encoded by XBJ1_RS03520.
- NAD + 4-(Phosphonooxy)-threonine <-> NADH + H+ + 2-Amino-3-oxo-4-phosphonooxybutyrate in the cytosol. NAD-dependent threonine 4-phosphate dehydrogenase (EC 1.1.1.262), encoded by XBJ1_RS07700.
- H2O + 4-(Phosphonooxy)-threonine -> Phosphate + 4-Hydroxy-L-threonine in the cytosol. O-Phospho-4-hydroxy-L-threonine phospho-lyase (adding water) (EC 4.2.3.1), encoded by XBJ1_RS15025.
- ATP + PM <-> ADP + H+ + Pyridoxamine phosphate in the cytosol. ATP:pyridoxal 5'-phosphotransferase (EC 2.7.1.35), encoded by XBJ1_RS10495.
- H2O + O2 + Pyridoxamine phosphate -> NH3 + Pyridoxal phosphate + H2O2 in the cytosol. Pyridoxamine-5'-phosphate:oxygen oxidoreductase (deaminating) (EC 1.4.3.5), encoded by XBJ1_RS10505.
- L-Glutamine + Glyceraldehyde3-phosphate + D-Ribulose5-phosphate -> 3 H2O + Phosphate + Pyridoxal phosphate + L-Glutamate + H+ in the cytosol. Pyridoxal 5-phosphate synthase, no gene assigned.